# Cardiolipin Biosynthesis CL(18:0/18:2(9Z,12Z)/18:4(6Z,9Z,12Z,15Z)/20:4(5Z,8Z,11Z,14Z)) (SMP0212704)

Organism: Homo sapiens
Category: Metabolite Pathway / Metabolic

## Summary
Cardiolipin (CL) is an important component of the inner mitochondrial membrane where it constitutes about 20% of the total lipid composition. It is essential for the optimal function of numerous enzymes that are involved in mitochondrial energy metabolism (Wikipedia). Cardiolipin biosynthesis occurs mainly in the mitochondria, but there also exists an alternative synthesis route for CDP-diacylglycerol that takes place in the endoplasmic reticulum. This second route may supplement this pathway. All membrane-localized enzymes are coloured dark green in the image. First, dihydroxyacetone phosphate (or glycerone phosphate) from glycolysis is used by the cytosolic enzyme glycerol-3-phosphate dehydrogenase [NAD(+)] to synthesize sn-glycerol 3-phosphate. Second, the mitochondrial outer membrane enzyme glycerol-3-phosphate acyltransferase esterifies an acyl-group to the sn-1 position of sn-glycerol 3-phosphate to form 1-acyl-sn-glycerol 3-phosphate (lysophosphatidic acid or LPA). Third, the enzyme 1-acyl-sn-glycerol-3-phosphate acyltransferase converts LPA into phosphatidic acid (PA or 1,2-diacyl-sn-glycerol 3-phosphate) by esterifying an acyl-group to the sn-2 position of the glycerol backbone. PA is then transferred to the inner mitochondrial membrane to continue cardiolipin synthesis. Fourth, magnesium-dependent phosphatidate cytidylyltransferase catalyzes the conversion of PA into CDP-diacylglycerol. Fifth, CDP-diacylglycerol--glycerol-3-phosphate 3-phosphatidyltransferase synthesizes phosphatidylglycerophosphate (PGP). Sixth, phosphatidylglycerophosphatase and protein-tyrosine phosphatase dephosphorylates PGP to form phosphatidylglycerol (PG). Last, cardiolipin synthase catalyzes the synthesis of cardiolipin by transferring a phosphatidyl group from a second CDP-diacylglycerol to PG. It requires a divalent metal cation cofactor.

## Proteins
Glycerol-3-phosphate dehydrogenase [NAD(+)], cytoplasmic (GPD1, P21695); 1-Acyl-sn-glycerol-3-phosphate acyltransferase epsilon (AGPAT5, Q9NUQ2); Phosphatidate cytidylyltransferase 2 (CDS2, O95674); CDP-diacylglycerol--glycerol-3-phosphate 3-phosphatidyltransferase, mitochondrial (PGS1, Q32NB8); Phosphatidylglycerophosphatase and protein-tyrosine phosphatase 1 (PTPMT1, Q8WUK0); Cardiolipin synthase (CRLS1, Q9UJA2); Glycerol-3-phosphate acyltransferase

## Genes in the diagram
GPAM

## Metabolites
CDP-DG(18:0/18:2(9Z,12Z)); Coenzyme A; Cytidine monophosphate; Cytidine triphosphate; Dihydroxyacetone phosphate; Glycerol 3-phosphate; Heptadecanoyl-CoA; Hydrogen Ion; Linoleoyl-CoA; LysoPA(18:0/0:0); NAD; NADH; PA(18:0/18:2(9Z,12Z)); PG(16:0/16:0); PGP(18:0/18:2(9Z,12Z)); Phosphate; Pyrophosphate; Water

## Reactions among these elements
1. Dihydroxyacetone phosphate + NADH => Glycerol 3-phosphate + NAD; catalyst: Glycerol-3-phosphate dehydrogenase [NAD(+)], cytoplasmic (GPD1)
2. LysoPA(18:0/0:0) + Linoleoyl-CoA => PA(18:0/18:2(9Z,12Z)) + Coenzyme A; catalyst: 1-Acyl-sn-glycerol-3-phosphate acyltransferase epsilon (AGPAT5)
3. Cytidine triphosphate + PA(18:0/18:2(9Z,12Z)) => Pyrophosphate + CDP-DG(18:0/18:2(9Z,12Z)); catalyst: Phosphatidate cytidylyltransferase 2 (CDS2)
4. CDP-DG(18:0/18:2(9Z,12Z)) + Glycerol 3-phosphate => PGP(18:0/18:2(9Z,12Z)) + Cytidine monophosphate; catalyst: CDP-diacylglycerol--glycerol-3-phosphate 3-phosphatidyltransferase, mitochondrial (PGS1)

## References
PMID 16678169, PMID 21173190, PMID 22409430, PMID 18238778, PMID 16460752, PMID 24549054, PMID 7772607, PMID 14702039, PMID 17974005